Reactions with no subsystem in Enterobacter aerogenes (strain ATCC 13048 / DSM 30053 / JCM 1235 / KCTC 2190 / NBRC 13534 / NCIMB 10102 / NCTC 10006) (part 7 of 8)
Subsystem of Path2Models BMID000000141327, a genome-scale metabolic model of Enterobacter aerogenes (strain ATCC 13048 / DSM 30053 / JCM 1235 / KCTC 2190 / NBRC 13534 / NCIMB 10102 / NCTC 10006). It holds 1051 reactions and 793 genes.

884. MNXR21372_i, EC 2.4.1.-
   H(+) + ω, mono-trans,octa-cis-decaprenyl diphosphate + a peptidoglycan dimer (mycobacteria) ⇌ 2 N-acetylglucosamine--N-acetylmuramyl-(pentapeptide) pyrophosphoryl-decaprenol  (intracellular)

885. MNXR21181_i
   4 H2O + 2 a peptidoglycan dimer (mycobacteria) ⇌ H(+) + a peptidoglycan with L,D cross-links (mycobacteria) + 4 D-alanine zwitterion + ω, mono-trans,octa-cis-decaprenyl diphosphate  (intracellular)

886. MNXR61525_i, EC 2.4.1.129
   undecaprenyldiphosphonato-N-acetyl-(N-acetylglucosaminyl)muramoyl-L-alanyl-gamma-D-glutamyl-L-lysyl-D-alanyl-D-alanine + peptidoglycan ⇌ peptidoglycan + Undecaprenyl diphosphate  (intracellular)
   Genes: MetaCyc_GHNA_2290_MONOMER or MetaCyc_GHNA_4585_MONOMER

887. MNXR63920_i, EC 2.4.1.129
   H(+) + a peptidoglycan dimer (meso-diaminopimelate containing) + Undecaprenyl diphosphate ⇌ 2 N-acetylmuramoyl-L-alanyl-D-glutamyl-meso-2,6-diaminopimelyl-D-alanyl-D-alanine-diphosphoundecaprenyl-N-acetylglucosamine  (intracellular)
   Genes: MetaCyc_GHNA_906_MONOMER

888. citrate hydroxymutase (MNXR30608_i), EC 4.2.1.3
   isocitrate(3-) ⇌ citrate  (intracellular)
   Genes: EAE_10895 or EAE_11410 or EAE_21330
   KEGG R01324

889. 3-isopropylmalate dehydratase (MNXR6217_i), EC 4.2.1.33
   (2S)-2-isopropylmalate(2-) ⇌ (2R,3S)-3-isopropylmalate(2-)  (intracellular)
   Genes: EAE_11175 or EAE_11170 or MetaCyc_GHNA_2278_MONOMER or MetaCyc_GHNA_2279_MONOMER
   KEGG R10170

890. MNXR62919_i, EC 3.1.3.27
   H2O + phosphatidylglycerophosphate (1-octadecenoyl(9Z), 2-palmitoyl) ⇌ phosphate + 1-18:1-2-16:0-phosphatidylglycerol  (intracellular)
   Genes: MetaCyc_GHNA_4328_MONOMER or MetaCyc_GHNA_2564_MONOMER

891. MNXR22554_i, EC 3.5.3.1
   H(+) + urea + L-canaline ⇌ L-canavanine + H2O  (intracellular)
   Genes: MetaCyc_GHNA_3991_MONOMER

892. MNXR19655_i, EC 3.1.22.4
   DNA combined with exogenous DNA to form a recombinational junction ⇌ resolution of recombinational junction formation of two intact strands  (intracellular)
   Genes: MetaCyc_GHNA_4630_MONOMER

893. MNXR63873_i, EC 2.7.7.-
   single-stranded DNA ⇌ a short RNA Segment  (intracellular)
   Genes: MetaCyc_GHNA_750_MONOMER

894. MNXR23436_i
   H2O + hypoxanthine ⇌ 6,8-dihydroxypurine  (intracellular)
   Genes: MetaCyc_GHNA_3911_MONOMER

895. MNXR20621_i, EC 1.11.1.7
   2 H2O + 2 a phenoxyl radical of a phenolic donor ⇌ a phenolic donor + hydrogen peroxide  (intracellular)
   Genes: MetaCyc_GHNA_2548_MONOMER

896. MNXR24096_i, EC 1.14.13.105
   H(+) + 3-isopropenyl-6-oxoheptanoate ⇌ 7-hydroxy-4-isopropenyl-7-methyloxepan-2-one  (intracellular)

897. MNXR21219_i, EC 1.11.2.-
   H2O + phenoxy radical VI ⇌ phenoxy radical VIII + hydrogen peroxide  (intracellular)
   Genes: MetaCyc_GHNA_2548_MONOMER

898. MNXR20792_i
   (S)-4,5-dihydroxypentane-2,3-dione ⇌ (2S,4S)-2-methyl-2,4-dihydroxydihydrofuran-3-one  (intracellular)

899. MNXR20794_i
   H2O + (2S,4S)-2-methyl-2,4-dihydroxydihydrofuran-3-one ⇌ (2S,4S)-2-methyl-2,3,3,4-tetrahydroxytetrahydrofuran  (intracellular)

900. MNXR21218_i, EC 1.11.2.-
   H2O + phenoxy radical VI ⇌ 2 H(+) + phenoxy radical VII + hydrogen peroxide  (intracellular)
   Genes: MetaCyc_GHNA_2548_MONOMER

901. MNXR63184_i
   2-acylglycerol ⇌ a monoacylglycerol  (intracellular)

902. MNXR58824_i, EC 2.7.1.167
   H(+) + D-glycero-beta-D-manno-heptose 1,7-bisphosphate + ADP ⇌ D-glycero-D-manno-heptose 7-phosphate + ATP  (intracellular)
   Genes: MetaCyc_GHNA_739_MONOMER

903. D-glycero-beta-D-manno-heptose-7-phosphate aldose-ketose-isomerase (MNXR19002_i), EC 5.3.1.28
   sedoheptulose 7-phosphate(2-) ⇌ D-glycero-D-manno-heptose 7-phosphate  (intracellular)
   Genes: MetaCyc_GHNA_2426_MONOMER
   KEGG R09768

904. beta-Lactamhydrolase (MNXR37040_i), EC 3.5.2.6
   beta-lactam + H2O ⇌ a substituted β-amino acid  (intracellular)
   Genes: MetaCyc_GHNA_259_MONOMER or MetaCyc_GHNA_1178_MONOMER or MetaCyc_GHNA_4886_MONOMER or MetaCyc_GHNA_2475_MONOMER
   KEGG R03743

905. 3-Hydroxy-2-methylpropanoyl-CoA hydrolase (MNXR5724_i), EC 3.1.2.4
   H(+) + CoA + 3-hydroxy-2-isobutyrate ⇌ 3-hydroxy-2-methylpropanoyl-CoA(4-) + H2O  (intracellular)
   Genes: MetaCyc_GHNA_4163_MONOMER
   KEGG R03352

906. MNXR62029_i, EC 4.2.1.17
   H2O + methylacrylyl-CoA ⇌ 3-hydroxy-2-methylpropanoyl-CoA(4-)  (intracellular)
   Genes: MetaCyc_GHNA_4171_MONOMER or MetaCyc_GHNA_4163_MONOMER

907. MNXR22398_i
   2,3-diketogulonate ⇌ 2-carboxy-L-xylonolactone  (intracellular)

908. MNXR22399_i
   H2O + 2-carboxy-L-xylonolactone ⇌ H(+) + 2-carboxy-L-threo-pentonate  (intracellular)

909. MNXR22400_i
   cyclic- 3,4-O-oxalyl-L-threonate ⇌ cyclic-2,3-O-oxalyl-L-threonate  (intracellular)

910. MNXR24217_i, EC 3.2.1.-
   a peptidoglycan polymer ⇌ a peptidoglycan polymer with GlcNAc end + a peptidoglycan polymer with 1,6-anhydromuropeptide end  (intracellular)
   Genes: MetaCyc_GHNA_320_MONOMER or MetaCyc_GHNA_426_MONOMER or MetaCyc_GHNA_2172_MONOMER or MetaCyc_GHNA_2416_MONOMER

911. D-5-monosubstituted-hydantoin racemase (MNXR24014_i), EC 5.1.99.5
   a D-5-monosubstituted hydantoin ⇌ an L-5-monosubstituted hydantoin  (intracellular)
   Genes: MetaCyc_GHNA_3902_MONOMER
   KEGG R09704

912. MNXR24190_i, EC 6.5.1.-
   a 3' half-tRNA molecule with a hydroxyl on its 5' end ⇌ a ligated tRNA  (intracellular)
   Genes: MetaCyc_GHNA_2349_MONOMER

913. MNXR63743_i
   L-5-benzyl-hydantoin ⇌ D-5-benzyl-hydantoin  (intracellular)
   Genes: MetaCyc_GHNA_3902_MONOMER

914. MNXR61714_i, EC 3.2.1.55
   H2O + a (1->5)-α-L-arabinan oligosaccharide ⇌ beta-L-arabinofuranose  (intracellular)
   Genes: MetaCyc_GHNA_2316_MONOMER

915. MNXR19809_i, EC 3.2.1.99
   a (1->5)-α-L-arabinan oligosaccharide ⇌ an L-arabinan + H2O  (intracellular)

916. MNXR2316_i, EC 6.3.3.2
   (6R)-5,10-methenyltetrahydrofolate + ADP + phosphate ⇌ (6S)-5-formyltetrahydrofolate(2-) + ATP  (intracellular)
   Genes: MetaCyc_GHNA_599_MONOMER

917. MNXR26369_i, EC 6.3.2.10
   H(+) + UDP-N-acetylmuramoyl-L-alanyl-gamma-D-glutamyl-L-lysyl-D-alanyl-D-alanine(3-) + ADP + phosphate ⇌ ATP + D-alanyl-D-alanine + UDP-N-acetylmuramoyl-L-alanyl-D-gamma-glutamyl-L-lysine(3-)  (intracellular)
   Genes: MetaCyc_GHNA_2292_MONOMER

918. MNXR23441_i
   6 H(+) + 5-hydroxy-6-methylpyridine-3,4-dicarboxylate ⇌ 5-formyl-3-hydroxy-2-methylpyidine-4-carboxylate + H2O  (intracellular)

919. MNXR23442_i
   H(+) + 4-pyridoxate ⇌ 5-formyl-3-hydroxy-2-methylpyidine-4-carboxylate  (intracellular)

920. MNXR62102_i, EC 2.5.1.17
   ATP + cob(I)yrinate a,c-diamide ⇌ adenosylcob(III)yrinate a,c-diamide + triphosphate(4-)  (intracellular)
   Genes: MetaCyc_GHNA_4336_MONOMER

921. MNXR62122_i, EC 2.7.1.16
   H(+) + L-xylulose 5-phosphate(2-) + ADP ⇌ L(or D)-ribulose + ATP  (intracellular)
   Genes: MetaCyc_GHNA_4794_MONOMER or MetaCyc_GHNA_2263_MONOMER

922. MNXR62124_i
   (S)-4,5-dihydroxypentane-2,3-dione ⇌ (2R,4S)-2-methyl-2,4-dihydroxydihydrofuran-3-one  (intracellular)

923. MNXR62125_i
   H2O + (2R,4S)-2-methyl-2,4-dihydroxydihydrofuran-3-one ⇌ (2R,4S)-2-methyltetrahydrofuran-2,3,3,4-tetrol  (intracellular)

924. MNXR5448_i, EC 2.7.1.16
   H(+) + ADP + L-ribulose 5-phosphate(2-) ⇌ ATP + L-ribulose  (intracellular)

925. MNXR5440_i, EC 5.3.1.4
   L-ribulose ⇌ L-arabinopyranose  (intracellular)
   Genes: MetaCyc_GHNA_2262_MONOMER

926. MNXR24324_i, EC 3.1.13.1
   AMP + RNase II substrate with no poly-A tail ⇌ RNase II poly-A substrate mRNA  (intracellular)
   Genes: MetaCyc_GHNA_939_MONOMER or MetaCyc_GHNA_3631_MONOMER or MetaCyc_GHNA_4320_MONOMER

927. MNXR2850_i, EC 5.3.1.12
   D-galacturonate ⇌ D-tagaturonate  (intracellular)
   Genes: MetaCyc_GHNA_810_MONOMER

928. MNXR56429_i, EC 3.1.3.3
   H(+) + serine zwitterion + phosphate ⇌ H(+) + O-phosphonatooxyserine(2-) + H2O  (intracellular)
   Genes: MetaCyc_GHNA_2168_MONOMER

929. MNXR20037_i, EC 5.3.3.14
   a cis-Δ3-decenoyl-[acp] ⇌ a trans-Δ2-decenoyl-[acp]  (intracellular)

930. MNXR56795_i, EC 4.2.1.44
   H(+) + 3D-3,5/4-trihydroxycyclohexane-1,2-dione + H2O ⇌ 2D-2,3,5/4,6-pentahydroxycyclohexanone  (intracellular)
   Genes: MetaCyc_GHNA_2006_MONOMER

931. MNXR49853_i, EC 3.4.-.-
   H2O + peptidoglycan D-alanyl-DAP crosslink ⇌ peptidoglycan tetrapeptide, glycan chain 1 + peptidoglycan tetrapeptide, glycan chain 2  (intracellular)
   Genes: MetaCyc_GHNA_4828_MONOMER

932. MNXR63919_i
   3-trans,5-cis-tetradecadienoyl-CoA ⇌ 2-trans,5-cis-tetradecadienoyl-CoA  (intracellular)

933. MNXR24269_i
   H2O + 2-trans,5-cis-tetradecadienoyl-CoA ⇌ 3-hydroxy-5-cis-tetradecenoyl-CoA  (intracellular)
   Genes: MetaCyc_GHNA_4171_MONOMER

934. MNXR36979_i, EC 5.1.3.9
   N-acyl-D-glucosamine 6-phosphate ⇌ an N-acyl-D-mannosamine 6-phosphate  (intracellular)
   Genes: MetaCyc_GHNA_664_MONOMER

935. MNXR20574_i, EC 2.7.1.60
   H(+) + ADP + an N-acyl-D-mannosamine 6-phosphate ⇌ ATP + an N-acyl-D-mannosamine  (intracellular)
   Genes: MetaCyc_GHNA_663_MONOMER

936. MNXR5372_i, EC 2.7.1.17
   H(+) + D-xylulose 5-phosphate(2-) + ADP ⇌ ATP + D-xylulose  (intracellular)
   Genes: MetaCyc_GHNA_1236_MONOMER or MetaCyc_GHNA_4789_MONOMER

937. MNXR32942_i, EC 5.3.1.5
   aldehydo-D-xylose ⇌ D-xylulose  (intracellular)
   Genes: MetaCyc_GHNA_2005_MONOMER or MetaCyc_GHNA_3503_MONOMER or MetaCyc_GHNA_1237_MONOMER

938. MNXR56026_i, EC 6.3.2.-
   H(+) + UDP-N-acetylmuramoyl-L-alanyl-D-gamma-glutamyl-meso-2,6-diaminoheptanedioate(4-) + ADP + phosphate ⇌ ATP + UDP-N-acetyl-alpha-D-muramate + L-Ala-D-Glu-meso-A2pm  (intracellular)
   Genes: MetaCyc_GHNA_1957_MONOMER

939. Adenosine 3',5'-bisphosphate 3'-phosphohydrolase (MNXR965_i), EC 3.1.3.7
   H2O + adenosine 3',5'-bisphosphate ⇌ AMP + phosphate  (intracellular)
   Genes: MetaCyc_GHNA_1943_MONOMER
   KEGG R00188

940. MNXR24206_i, EC 2.7.7.-
   an insertion sequence element IS30 ⇌ an insertion sequence IS30 with integrated transposon  (intracellular)
   Genes: MetaCyc_GHNA_116_MONOMER or MetaCyc_GHNA_1368_MONOMER or MetaCyc_GHNA_1618_MONOMER or MetaCyc_GHNA_2478_MONOMER or MetaCyc_GHNA_5017_MONOMER

941. MNXR20666_i, EC 3.1.3.48
   H2O + a protein-L-tyrosine phosphate ⇌ a [protein]-L-tyrosine + phosphate  (intracellular)
   Genes: MetaCyc_GHNA_4769_MONOMER

942. MNXR20028_i, EC 4.2.99.18
   a 3'-terminal unsaturated sugar + a 5'-phosphopolynucleotide ⇌ a DNA containing abasic site  (intracellular)
   Genes: MetaCyc_GHNA_3652_MONOMER

943. MNXR62606_i, EC 3.1.1.29
   H2O + Asn-tRNA(Asn) ⇌ 2 H(+) + L-asparagine zwitterion + tRNA(Asn)  (intracellular)
   Genes: MetaCyc_GHNA_3404_MONOMER

944. MNXR61873_i, EC 3.1.1.29
   H2O + N-substituted aminoacyl-tRNA ⇌ an N-substituted amino acid + polynucleotide  (intracellular)
   Genes: MetaCyc_GHNA_3404_MONOMER

945. MNXR62063_i, EC 2.3.2.12
   a peptidyl aminoacyl tRNA + polynucleotide ⇌ a peptidyl tRNA + alpha-aminoacyl-tRNA  (intracellular)
   Genes: MetaCyc_GHNA_2353_MONOMER

946. MNXR63853_i
   polynucleotide ⇌ tRNA containing 5,6-dihydrouridine  (intracellular)
   Genes: MetaCyc_GHNA_954_MONOMER or MetaCyc_GHNA_1733_MONOMER or MetaCyc_GHNA_4836_MONOMER

947. L-Leucyl-tRNA:protein leucyltransferase (MNXR59540_i), EC 2.3.2.6
   Leu-tRNA(Leu) + protein polypeptide chain ⇌ L-leucyl-protein + polynucleotide  (intracellular)
   Genes: MetaCyc_GHNA_3074_MONOMER
   KEGG R03813

948. ATP:1,6-anhydro-N-acetylmuramate 6-phosphotransferase (MNXR726_i), EC 2.7.1.170
   H2O + 1,6-anhydro-N-acetyl-beta-muramate + ATP ⇌ H(+) + N-acetyl-beta-muramate 6-phosphate + ADP  (intracellular)
   Genes: MetaCyc_GHNA_3644_MONOMER
   KEGG R09640

949. MNXR19906_i, EC 3.4.21.88
   cleaved repressor LexA ⇌ repressor LexA  (intracellular)
   Genes: MetaCyc_GHNA_1728_MONOMER

950. MNXR24195_i, EC 1.-.-.-
   2 H(+) + N-ethylmaleimide ⇌ N-ethylsuccinimide  (intracellular)
   Genes: MetaCyc_GHNA_3633_MONOMER

951. ATP diphosphohydrolase (phosphate-forming) (MNXR889_i), EC 3.6.1.5
   2 H2O + ATP ⇌ 2 H(+) + AMP + 2 phosphate  (intracellular)
   KEGG R00085

952. MNXR20312_i
   a protein with oxidized disulfide bonds ⇌ a protein with reduced sulfide groups  (intracellular)
   Genes: MetaCyc_GHNA_1800_MONOMER

953. MNXR20567_i, EC 2.7.1.59
   H(+) + N-acetyl-D-glucosamine 6-phosphate + ADP ⇌ N-acetyl-beta-D-glucosamine + ATP  (intracellular)
   Genes: MetaCyc_GHNA_3366_MONOMER

954. MNXR63890_i, EC 3.2.1.52
   N-acetyl-beta-D-glucosamine + 1,6-anhydro-N-acetyl-beta-muramate ⇌ N-acetyl-β-D-glucosamine(anhydrous)-N-acetylmuramate + H2O  (intracellular)
   Genes: MetaCyc_GHNA_1982_MONOMER or MetaCyc_GHNA_3353_MONOMER

955. MNXR24228_i, EC 3.5.1.28
   GlcNAc-1,6-anhMurNAc-L-Ala-γ-D-Glu-DAP-D-Ala + H2O ⇌ N-acetyl-β-D-glucosamine(anhydrous)-N-acetylmuramate + L-alanyl-gamma-D-glutamyl-meso-diaminopimelate-D-alanine  (intracellular)
   Genes: MetaCyc_GHNA_93_MONOMER or MetaCyc_GHNA_320_MONOMER or MetaCyc_GHNA_430_MONOMER or MetaCyc_GHNA_1900_MONOMER or MetaCyc_GHNA_2314_MONOMER or MetaCyc_GHNA_3056_MONOMER

956. MNXR11325_i, EC 2.7.8.26
   H(+) + GMP(3-) + adenosylcobalamin 5'-phosphate ⇌ adenosylcobinamide-GDP + alpha-ribazole 5'-phosphate(2-)  (intracellular)
   Genes: MetaCyc_GHNA_4726_MONOMER

957. MNXR62415_i, EC 3.2.1.52
   H2O + an N-acetyl-D-galactosalaminyl-[glycoprotein] ⇌ Polysaccharide + N-acetyl-beta-D-galactosamine  (intracellular)
   Genes: MetaCyc_GHNA_1982_MONOMER or MetaCyc_GHNA_3353_MONOMER

958. MNXR20632_i, EC 2.7.11.5
   a phosphorylated isocitrate dehydrogenase + ADP ⇌ an isocitrate dehydrogenase + ATP  (intracellular)
   Genes: MetaCyc_GHNA_1695_MONOMER

959. MNXR9190_i, EC 5.4.99.25
   a tRNA pseudouridine55 ⇌ a tRNA uridine55  (intracellular)
   Genes: MetaCyc_GHNA_412_MONOMER

960. MNXR9191_i, EC 5.4.99.26
   a tRNA pseudouridine65 ⇌ a tRNA uridine65  (intracellular)
   Genes: MetaCyc_GHNA_412_MONOMER

961. MNXR9192_i, EC 5.4.99.27
   a tRNA pseudouridine13 ⇌ a tRNA uridine13  (intracellular)
   Genes: MetaCyc_GHNA_412_MONOMER

962. MNXR24435_i, EC 3.1.3.12
   trehalose-cis-keto-mono-mycolate + phosphate ⇌ 6-O-cis-keto-mycolyl-trehalose-6-phosphate + H2O  (intracellular)
   Genes: MetaCyc_GHNA_4647_MONOMER

963. MNXR9194_i, EC 5.4.99.29
   a 23S rRNA pseudouridine746 ⇌ a 23S rRNA uridine746  (intracellular)
   Genes: MetaCyc_GHNA_213_MONOMER or MetaCyc_GHNA_1701_MONOMER

964. MNXR9199_i, EC 5.4.99.22
   a pseudouridine2605 in 23S rRNA ⇌ a 23S rRNA uridine2605  (intracellular)
   Genes: MetaCyc_GHNA_213_MONOMER or MetaCyc_GHNA_1701_MONOMER

965. MNXR9193_i, EC 5.4.99.28
   a tRNA pseudouridine32 ⇌ a tRNA uridine32  (intracellular)
   Genes: MetaCyc_GHNA_412_MONOMER

966. MNXR21744_i, EC 5.4.99.23
   a 23S rRNA pseudouridine1911/1915/1917 ⇌ a 23S rRNA uridine1911/1915/1917  (intracellular)
   Genes: MetaCyc_GHNA_213_MONOMER or MetaCyc_GHNA_1701_MONOMER

967. MNXR24432_i, EC 3.1.3.12
   alpha,alpha'-trehalose 6-mycolate + phosphate ⇌ 6-O-mycolyl-trehalose-6-phosphate + H2O  (intracellular)
   Genes: MetaCyc_GHNA_4647_MONOMER

968. MNXR9197_i, EC 5.4.99.20
   a 23S rRNA pseudouridine2457 ⇌ a 23S rRNA uridine2457  (intracellular)
   Genes: MetaCyc_GHNA_213_MONOMER or MetaCyc_GHNA_1701_MONOMER

969. MNXR24436_i, EC 3.1.3.12
   trehalose-trans-keto-mono-mycolate + phosphate ⇌ 6-O-trans-keto-mycolyl-trehalose-6-phosphate + H2O  (intracellular)
   Genes: MetaCyc_GHNA_4647_MONOMER

970. MNXR24149_i, EC 3.5.2.-
   H2O + phenylhydantoin ⇌ corresponding carbamoyl amino acid  (intracellular)
   Genes: MetaCyc_GHNA_3602_MONOMER

971. MNXR9198_i, EC 5.4.99.21
   a 23S rRNA pseudouridine2604 ⇌ a uridine2604 in 23S rRNA  (intracellular)
   Genes: MetaCyc_GHNA_213_MONOMER or MetaCyc_GHNA_1701_MONOMER

972. MNXR63859_i, EC 3.1.11.5
   double-stranded DNA ⇌ a 5'-phosphooligonucleotide  (intracellular)
   Genes: MetaCyc_GHNA_432_MONOMER or MetaCyc_GHNA_433_MONOMER or MetaCyc_GHNA_435_MONOMER

973. MNXR61645_i, EC 3.1.21.1
   double-stranded DNA ⇌ a 5' phosphodinucleotide + a 5'-phosphooligonucleotide  (intracellular)
   Genes: MetaCyc_GHNA_635_MONOMER or MetaCyc_GHNA_1634_MONOMER or MetaCyc_GHNA_2031_MONOMER or MetaCyc_GHNA_3347_MONOMER

974. MNXR24433_i, EC 3.1.3.12
   trehalose-cis-methoxy-mono-mycolate + phosphate ⇌ 6-O-cis-methoxy-mycolyl-trehalose-6-phosphate + H2O  (intracellular)
   Genes: MetaCyc_GHNA_4647_MONOMER

975. MNXR24434_i, EC 3.1.3.12
   trehalose-trans-methoxy-mono-mycolate + phosphate ⇌ 6-O-trans-methoxy-mycolyl-trehalose-6-phosphate + H2O  (intracellular)
   Genes: MetaCyc_GHNA_4647_MONOMER

976. MNXR21745_i, EC 5.4.99.24
   a 23S rRNA pseudouridine955/2504/2580 ⇌ a 23S rRNA uridine955/2504/2580  (intracellular)
   Genes: MetaCyc_GHNA_213_MONOMER or MetaCyc_GHNA_1701_MONOMER or MetaCyc_GHNA_3333_MONOMER

977. MNXR55552_i, EC 2.7.6.5
   H(+) + guanosine 3',5'-bis(diphosphate) + AMP ⇌ ATP + GDP(2-)  (intracellular)
   Genes: MetaCyc_GHNA_1302_MONOMER or MetaCyc_GHNA_403_MONOMER

978. MNXR63988_i, EC 1.17.4.-
   H2O + dGDP + an oxidized NrdH glutaredoxin-like protein ⇌ GDP(2-) + a reduced NrdH glutaredoxin-like protein  (intracellular)

979. MNXR62119_i, EC 1.17.4.-
   CDP + an oxidized NrdH glutaredoxin-like protein ⇌ H2O + dCDP + a reduced NrdH glutaredoxin-like protein  (intracellular)

980. MNXR63986_i, EC 1.17.4.-
   UDP + a reduced NrdH glutaredoxin-like protein ⇌ H2O + dUDP + an oxidized NrdH glutaredoxin-like protein  (intracellular)

981. MNXR63987_i, EC 1.17.4.-
   H2O + dADP + an oxidized NrdH glutaredoxin-like protein ⇌ ADP + a reduced NrdH glutaredoxin-like protein  (intracellular)

982. MNXR61898_i, EC 2.4.1.29
   GDP(2-) + a 1,4-β-D-glucan ⇌ cellulose + GDP-D-glucose  (intracellular)
   Genes: MetaCyc_GHNA_1197_MONOMER

983. MNXR61899_i, EC 2.4.1.12
   cellulose + UDP ⇌ cellulose + UDP-D-glucose(2-)  (intracellular)
   Genes: MetaCyc_GHNA_1197_MONOMER or MetaCyc_GHNA_1199_MONOMER or MetaCyc_GHNA_1200_MONOMER

984. MNXR49662_i, EC 3.2.1.4
   cellodextrin ⇌ cellulose + H2O  (intracellular)
   Genes: MetaCyc_GHNA_457_MONOMER or MetaCyc_GHNA_1320_MONOMER or MetaCyc_GHNA_1402_MONOMER or MetaCyc_GHNA_1435_MONOMER or MetaCyc_GHNA_2998_MONOMER or MetaCyc_GHNA_4338_MONOMER or MetaCyc_GHNA_1198_MONOMER

985. MNXR63881_i, EC 2.4.1.58
   H(+) + UDP + galactosyl-(glucosyl)3-(heptosyl)3-Kdo2-lipid A-bisphosphate ⇌ UDP-D-glucose(2-) + galactosyl-(glucosyl)2-(heptosyl)3-Kdo2-lipid A-bisphosphate  (intracellular)

986. MNXR63880_i, EC 2.4.1.73
   H(+) + UDP + galactosyl-(glucosyl)2-(heptosyl)3-Kdo2-lipid A-bisphosphate ⇌ UDP-D-glucose(2-) + galactosyl-glucosyl-(heptosyl)3-Kdo2-lipid A-bisphosphate  (intracellular)

987. MNXR63879_i, EC 2.4.1.44
   H(+) + UDP + galactosyl-glucosyl-(heptosyl)3-Kdo2-lipid A-bisphosphate ⇌ UDP-alpha-D-galactose + glucosyl-(heptosyl)3-Kdo2-lipid A-bisphosphate  (intracellular)

988. MNXR37957_i, EC 2.7.1.-
   H(+) + ADP + glucosyl-(heptosyl)3-Kdo2-lipid A-bisphosphate ⇌ ATP + glucosyl-(heptosyl)3-Kdo2-lipid A-phosphate  (intracellular)

989. MNXR37956_i, EC 2.4.-.-
   H(+) + ADP + glucosyl-(heptosyl)3-Kdo2-lipid A-phosphate ⇌ ADP-L-glycero-beta-D-manno-heptose + glucosyl-(heptosyl)2-Kdo2-lipid A-phosphate  (intracellular)

990. MNXR37955_i, EC 2.7.1.-
   H(+) + ADP + glucosyl-(heptosyl)2-Kdo2-lipid A-phosphate ⇌ ATP + glucosyl-(heptosyl)2-Kdo2-lipid A  (intracellular)

991. MNXR63878_i, EC 2.4.1.-
   H(+) + UDP + glucosyl-(heptosyl)2-Kdo2-lipid A ⇌ UDP-D-glucose(2-) + (heptosyl)2-Kdo2-lipid A  (intracellular)

992. MNXR37951_i, EC 2.-.-.-
   H(+) + ADP + (heptosyl)2-Kdo2-lipid A ⇌ ADP-L-glycero-beta-D-manno-heptose + heptosyl-Kdo2-lipid A  (intracellular)
   Genes: MetaCyc_GHNA_1275_MONOMER or MetaCyc_GHNA_1276_MONOMER

993. MNXR37961_i, EC 2.4.-.-
   H(+) + ADP + lipid A-core ⇌ ADP-L-glycero-beta-D-manno-heptose + galactosyl-(glucosyl)3-(heptosyl)3-Kdo2-lipid A-bisphosphate  (intracellular)

994. MNXR37953_i, EC 2.4.-.-
   2 H(+) + ADP-L-glycero-beta-D-manno-heptose + Kdo2-lipid A(6-) ⇌ ADP + heptosyl-Kdo2-lipid A  (intracellular)
   Genes: MetaCyc_GHNA_1276_MONOMER

995. MNXR61951_i, EC 2.4.1.-
   H(+) + dTDP + alpha-D-FucNAc4-(1->4)-beta-D-ManNAcA-(1->4)-D-GlcNAc-undecaprenyl diphosphate ⇌ beta-D-ManNAcA-(1->4)-alpha-D-GlcNAc-1-diphospho-ditrans,octacis-undecaprenol + dTDP-4-acetamido-4,6-dideoxy-D-galactose  (intracellular)
   Genes: MetaCyc_GHNA_1591_MONOMER

996. MNXR61838_i, EC 5.99.1.3
   ATP + double-stranded DNA ⇌ a negatively supercoiled DNA + ADP + phosphate  (intracellular)
   Genes: MetaCyc_GHNA_1418_MONOMER or MetaCyc_GHNA_4907_MONOMER

997. MNXR20040_i, EC 5.99.1.2
   a negatively supercoiled DNA ⇌ a relaxed DNA  (intracellular)
   Genes: MetaCyc_GHNA_721_MONOMER or MetaCyc_GHNA_727_MONOMER or MetaCyc_GHNA_4396_MONOMER or MetaCyc_GHNA_4333_MONOMER

998. MNXR61689_i, EC 3.2.1.14
   H2O + chitin ⇌ chitodextrin  (intracellular)
   Genes: MetaCyc_GHNA_2389_MONOMER or MetaCyc_GHNA_4403_MONOMER

999. MNXR62582_i, EC 3.2.1.-
   H2O + chitodextrin ⇌ N,N'-diacetylchitobiose + chitodextrin  (intracellular)
   Genes: MetaCyc_GHNA_2198_MONOMER

1000. MNXR62645_i, EC 3.2.1.52
   H2O + beta-D-GlcpNAc-(1->4)-beta-D-GlcpNAc-(1->4)-beta-D-GlcpNAc ⇌ N-acetyl-D-glucosamine + N,N'-diacetylchitobiose  (intracellular)
   Genes: MetaCyc_GHNA_1982_MONOMER or MetaCyc_GHNA_3353_MONOMER

1001. MNXR37580_i, EC 3.2.1.-
   H2O + chitin ⇌ N,N'-diacetylchitobiose  (intracellular)
   Genes: MetaCyc_GHNA_4403_MONOMER

1002. MNXR62643_i, EC 3.2.1.14
   H2O + chitodextrin ⇌ N,N'-diacetylchitobiose  (intracellular)
   Genes: MetaCyc_GHNA_4403_MONOMER

1003. MNXR62644_i, EC 3.2.1.14
   H2O + chitodextrin ⇌ beta-D-GlcpNAc-(1->4)-beta-D-GlcpNAc-(1->4)-beta-D-GlcpNAc  (intracellular)
   Genes: MetaCyc_GHNA_4403_MONOMER

1004. MNXR58022_i, EC 3.1.3.25
   H2O + 1D-myo-inositol 6-phosphate(2-) ⇌ myo-inositol + phosphate  (intracellular)
   Genes: MetaCyc_GHNA_3260_MONOMER

1005. MNXR62244_i, EC 3.1.3.25
   myo-inositol + phosphate ⇌ 1D-myo-inositol (5)-monophosphate + H2O  (intracellular)
   Genes: MetaCyc_GHNA_3260_MONOMER

1006. MNXR37344_i, EC 3.1.3.25
   H2O + myo-inositol monophosphate ⇌ myo-inositol + phosphate  (intracellular)
   Genes: MetaCyc_GHNA_3260_MONOMER

1007. MNXR63326_i
   H2O + 1D-myo-inositol (2) monophosphate ⇌ myo-inositol + phosphate  (intracellular)

1008. MNXR24256_i, EC 5.1.3.-, 5.1.3.n3
   beta-L-rhamnopyranose ⇌ alpha-L-rhamnopyranose  (intracellular)
   Genes: MetaCyc_GHNA_1512_MONOMER

1009. MNXR22021_i, EC 3.1.1.1
   H2O + salicyl-6-hydroxy-2-cyclohexene-on-oyl ⇌ H(+) + salicyl alcohol + 6-hydroxy-2-cyclohexen-one-carboxylate  (intracellular)
   Genes: MetaCyc_GHNA_4121_MONOMER or MetaCyc_GHNA_4852_MONOMER

1010. MNXR22022_i, EC 3.1.1.1
   H2O + benzyl-6-hydroxy-2-cyclohexene-on-oyl ⇌ H(+) + benzyl alcohol + 6-hydroxy-2-cyclohexen-one-carboxylate  (intracellular)
   Genes: MetaCyc_GHNA_4121_MONOMER or MetaCyc_GHNA_4852_MONOMER

1011. MNXR62778_i
   H(+) + H2O + N-methylmyosmine ⇌ H(+) + pseudooxynicotine  (intracellular)

1012. MNXR63865_i, EC 3.4.23.51
   a C terminal 32 aminoacid peptide + a large subunit of hydrogenase 3 ⇌ a precursor of large subunit of hydrogenase 3 + H2O  (intracellular)
   Genes: MetaCyc_GHNA_337_MONOMER

1013. 2-Deoxy-D-glucose 6-phosphate phosphohydrolase (MNXR33149_i), EC 3.1.3.68
   H2O + 2-deoxy-D-glucose 6-phosphate ⇌ phosphate + 2-deoxy-D-glucose  (intracellular)
   Genes: MetaCyc_GHNA_4363_MONOMER
   KEGG R02587

1014. D-ribose pyranase (MNXR17944_i), EC 5.-.-.-, 5.4.99.-, 5.5.1.n1
   beta-D-ribopyranose ⇌ beta-D-ribose  (intracellular)
   Genes: MetaCyc_GHNA_1463_MONOMER
   KEGG R08247

1015. MNXR24194_i, EC 5.99.1.-
   a DNA segment ⇌ a DNA segment in reverse orientation  (intracellular)
   Genes: MetaCyc_GHNA_314_MONOMER or MetaCyc_GHNA_4311_MONOMER

1016. MNXR24231_i, EC 5.1.1.-, 5.1.1.n1
   L-alanyl-D-glutamate ⇌ L-alanyl-L-glutamate  (intracellular)
   Genes: MetaCyc_GHNA_4232_MONOMER

1017. MNXR61833_i, EC 4.2.2.3
   alginate ⇌ oligosaccharides with 4-deoxy-α-L-erythro-hex-4-enopyranuronosyl end  (intracellular)
   Genes: MetaCyc_GHNA_1347_MONOMER

1018. MNXR62753_i, EC 4.2.2.3
   alginate ⇌ an oligosaccharides with 4-deoxy-α-D-gluc-4-enuronosyl end  (intracellular)
   Genes: MetaCyc_GHNA_1347_MONOMER

1019. MNXR62754_i
   4-deoxy-β-L-threo-hex-4-enopyranuronose ⇌ an oligosaccharides with 4-deoxy-α-D-gluc-4-enuronosyl end  (intracellular)

1020. MNXR63871_i
   ADP + single-stranded DNA + phosphate ⇌ a supercoiled duplex DNA + ATP  (intracellular)
   Genes: MetaCyc_GHNA_1304_MONOMER or MetaCyc_GHNA_1616_MONOMER or MetaCyc_GHNA_1736_MONOMER or MetaCyc_GHNA_2979_MONOMER

1021. MNXR63918_i, EC 3.1.2.-
   H2O + 3-trans,5-cis-tetradecadienoyl-CoA ⇌ H(+) + CoA + 3-trans,5-cis-tetradecadienoate  (intracellular)
   Genes: MetaCyc_GHNA_2624_MONOMER or MetaCyc_GHNA_2902_MONOMER or MetaCyc_GHNA_2944_MONOMER

1022. MNXR48354_i, EC 5.4.99.12
   a tRNA pseudouridine38-40 ⇌ a tRNA uridine38-40  (intracellular)
   Genes: MetaCyc_GHNA_383_MONOMER or MetaCyc_GHNA_412_MONOMER or MetaCyc_GHNA_863_MONOMER or MetaCyc_GHNA_2258_MONOMER or MetaCyc_GHNA_4979_MONOMER

1023. MNXR9339_i, EC 3.1.3.73
   H2O + adenosylcobalamin 5'-phosphate ⇌ adenosylcobalamin + phosphate  (intracellular)
   Genes: MetaCyc_GHNA_2828_MONOMER

1024. MNXR20038_i, EC 5.3.4.1
   a protein with correct disulfide bonds ⇌ a protein with incorrect disulfide bonds  (intracellular)
   Genes: MetaCyc_GHNA_576_MONOMER or MetaCyc_GHNA_1479_MONOMER or MetaCyc_GHNA_2806_MONOMER

1025. MNXR24355_i
   ferric (2,3-dihydroxybenzoylserine)3 ⇌ ferric enterobactin + H2O  (intracellular)
   Genes: MetaCyc_GHNA_2774_MONOMER

1026. MNXR1900_i
   3 H2O + enterobactin ⇌ 3 H(+) + 3 N-(2,3-dihydroxybenzoyl)-L-serinate  (intracellular)
   Genes: MetaCyc_GHNA_2774_MONOMER

1027. MNXR37688_i, EC 6.2.1.26
   ADP + phosphate + 4-(2'-carboxyphenyl)-4-oxobutyryl-CoA ⇌ CoA + 2-succinatobenzoate + ATP  (intracellular)
   Genes: MetaCyc_GHNA_4925_MONOMER

1028. MNXR38070_i, EC 3.1.6.2
   H2O + 3-β-hydroxyandrost-5-en-17-one 3-sulfate ⇌ 3 H(+) + dehydroepiandrosterone + sulfate  (intracellular)
   Genes: MetaCyc_GHNA_766_MONOMER or MetaCyc_GHNA_2725_MONOMER

1029. MNXR24139_i, EC 3.2.2.23
   an AP(apurinic or apyrimidinic) site created by glycosylic bond cleavage ⇌ a damaged DNA (purine or pyrimidine)  (intracellular)
   Genes: MetaCyc_GHNA_1288_MONOMER

1030. MNXR61929_i, EC 4.1.99.3
   cyclobutadipyrimidine ⇌ DNA-Adjacent-Pyrimidines  (intracellular)
   Genes: MetaCyc_GHNA_2878_MONOMER

1031. MNXR19648_i, EC 3.1.21.2
   an AP(apurinic or apyrimidinic) site created by glycosylic bond cleavage ⇌ AP site removed from DNA  (intracellular)
   Genes: MetaCyc_GHNA_4862_MONOMER

1032. D-arabinose-5-phosphate aldose-ketose-isomerase (MNXR300_i), EC 5.3.1.13
   D-arabinose 5-phosphate ⇌ D-ribulose 5-phosphate(2-)  (intracellular)
   Genes: MetaCyc_GHNA_327_MONOMER or MetaCyc_GHNA_896_MONOMER
   KEGG R01530

1033. MNXR4586_i, EC 2.7.1.16, 2.7.1.47
   H(+) + D-ribulose 5-phosphate(2-) + ADP ⇌ ATP + D-ribulose  (intracellular)

1034. MNXR62706_i
   5-dehydro-4-deoxy-D-glucuronate ⇌ 4-deoxy-β-L-threo-hex-4-enopyranuronose  (intracellular)

1035. MNXR61727_i, EC 3.2.1.8
   H2O + a (1→4)-β-D-xylan ⇌ xylotetraose  (intracellular)

1036. MNXR61705_i, EC 3.2.1.37
   H2O + xylotetraose ⇌ beta-D-xylose  (intracellular)
   Genes: MetaCyc_GHNA_4220_MONOMER

1037. MNXR61867_i, EC 2.7.1.55
   H(+) + D-allose-6-phosphate + ADP ⇌ ATP + beta-D-allose  (intracellular)

1038. RXN-14026
   CMP + H2O ⇌ cytidine + phosphate  (intracellular)
   Genes: MetaCyc_GHNA_2029_MONOMER or MetaCyc_GHNA_4950_MONOMER

1039. MNXR49336_i, EC 5.2.1.8
   peptidylproline (ω = 180) ⇌ peptidylproline (ω = 0)  (intracellular)
   Genes: MetaCyc_GHNA_1019_MONOMER or MetaCyc_GHNA_1021_MONOMER or MetaCyc_GHNA_1036_MONOMER or MetaCyc_GHNA_1575_MONOMER or MetaCyc_GHNA_2217_MONOMER or MetaCyc_GHNA_2678_MONOMER or MetaCyc_GHNA_1574_MONOMER or MetaCyc_GHNA_1934_MONOMER or MetaCyc_GHNA_2251_MONOMER or MetaCyc_GHNA_2604_MONOMER

1040. MNXR21736_i, EC 1.11.1.19
   4 H(+) + phthalate(2-) + 2,2'-disulfonyl azobenzene + 3-[(4-amino-6-chloro-1,3,5-triazin-2-yl)amino]benzenesulfonate ⇌ Reactive Blue 5 + hydrogen peroxide  (intracellular)
   Genes: MetaCyc_GHNA_89_MONOMER or MetaCyc_GHNA_4004_MONOMER

1041. BIOMASS_REACTION
   glycine + L-tyrosine zwitterion + L-aspartate(1-) + L-lysinium(1+) + L-threonine zwitterion + L-isoleucine zwitterion + L-leucine zwitterion + L-valine zwitterion + L-argininium(1+) + L-asparagine zwitterion + glutamate(1-) + L-glutamine zwitterion + L-proline + L-histidine zwitterion + L-alanine zwitterion + L-serine + L-cysteine zwitterion + L-methionine zwitterion + L-phenylalanine + L-tryptophan zwitterion + AMP + GMP(3-) + CMP + UMP(2-) + dAMP + dGMP(2-) + dCMP(2-) + dTMP + glycogen + ATP → ADP + phosphate + biomass  (biomass)

1042. MNXR63593_i, EC 1.11.1.7
   hydrogen peroxide + 2 Betanidin ⇌ betanidin quinone + 2 H2O + Betanidin  (intracellular)
   Genes: MetaCyc_GHNA_2548_MONOMER

1043. Phosphoprotein phosphohydrolase (MNXR59120_i), EC 3.1.3.16
   H2O + a phosphoprotein ⇌ protein polypeptide chain + phosphate  (intracellular)
   Genes: MetaCyc_GHNA_4601_MONOMER
   KEGG R00164

1044. ATP:protein phosphotransferase (MNXR59119_i), EC 2.7.1.13, 2.7.11.1, 2.7.11.10, 2.7.11.11, 2.7.11.12, 2.7.11.13, 2.7.11.17, 2.7.11.21, 2.7.11.22, 2.7.11.24, 2.7.11.25, 2.7.11.30, 2.7.11.8, 2.7.11.9, 2.7.12.1, 2.7.12.2
   ATP + protein polypeptide chain ⇌ a phosphoprotein + ADP  (intracellular)
   Genes: MetaCyc_GHNA_1478_MONOMER
   KEGG R00162

1045. MNXR62024_i, EC 1.3.8.-
   H(+) + isobutyryl-CoA + FAD ⇌ H(+) + FADH2 + methylacrylyl-CoA  (intracellular)

1046. MNXR19827_i, EC 3.4.11.-, 3.4.11.2, 3.4.21.-
   polypeptide ⇌ 2 polypeptide  (intracellular)
   Genes: MetaCyc_GHNA_918_MONOMER or MetaCyc_GHNA_919_MONOMER or MetaCyc_GHNA_2365_MONOMER or MetaCyc_GHNA_3116_MONOMER

1047. MNXR6708_i, EC 5.3.3.10
   (3E)-5-oxopent-3-ene-1,2,5-tricarboxylate ⇌ (3E)-5-oxopent-3-ene-1,2,5-tricarboxylate  (intracellular)
   Genes: MetaCyc_GHNA_1070_MONOMER or MetaCyc_GHNA_2111_MONOMER